Prokaryote_Universal (emmamglass/reconstructor): Reactions with no subsystem (part 38 of 42)
Organism: an organism or community that the file does not name
10670 reactions.

reaction | equation | compartment | EC | gene rule | PMID
alcohol dehydrogenase [NAD(P)+] | NADH + Decanal -> NAD + 3 H+ + Geraniol | cytosol | 1.1.1.71 | - | -
Aldehyde Dehydrogenase [Nad(P)+] | H2O + NADP + Decanal -> NADPH + 8 H+ + Perillic acid | cytosol | 1.2.1.5 | - | -
Aldehyde Dehydrogenase [Nad(P)+] | H2O + NAD + Decanal -> NADH + 8 H+ + Perillic acid | cytosol | 1.2.1.5 | - | -
alcohol dehydrogenase [NAD(P)+] | NADP + 1-tetracosanol <-> NADPH + 3 H+ + (15Z)-tetracos-15-enal | cytosol | 1.1.1.71 | - | -
alcohol dehydrogenase [NAD(P)+] | NAD + 1-tetracosanol <-> NADH + 3 H+ + (15Z)-tetracos-15-enal | cytosol | 1.1.1.71 | - | -
Aldehyde Dehydrogenase [Nad(P)+] | H2O + NADP + (15Z)-tetracos-15-enal <-> NADPH + 2 H+ + Nervonic acid | cytosol | 1.2.1.5 | - | -
15-tetracosenoate-CoA ligase | ATP + CoA + Nervonic acid -> PPi + AMP + H+ + Nervonoyl-CoA | cytosol | 6.2.1.3 | - | -
Aldehyde Dehydrogenase [Nad(P)+] | H2O + NAD + (15Z)-tetracos-15-enal <-> NADH + 2 H+ + Nervonic acid | cytosol | 1.2.1.5 | - | -
alcohol dehydrogenase [NAD(P)+] | NADP + (3R)-(E)-nerolidol -> NADPH + 3 H+ + (+)-artemisinic aldehyde | cytosol | 1.1.1.71 | - | -
alcohol dehydrogenase [NAD(P)+] | NAD + (3R)-(E)-nerolidol -> NADH + 3 H+ + (+)-artemisinic aldehyde | cytosol | 1.1.1.71 | - | -
alcohol dehydrogenase [NAD(P)+] | NADP + (2Z,6Z)-3,7,11-trimethyldodeca-2,6,10-trien-1-ol -> NADPH + 3 H+ + (+)-artemisinic aldehyde | cytosol | 1.1.1.71 | - | -
alcohol dehydrogenase [NAD(P)+] | NAD + (2Z,6Z)-3,7,11-trimethyldodeca-2,6,10-trien-1-ol -> NADH + 3 H+ + (+)-artemisinic aldehyde | cytosol | 1.1.1.71 | - | -
alcohol dehydrogenase [NAD(P)+] | NADP + (2E,6Z)-3,7,11-trimethyldodeca-2,6,10-trien-1-ol -> NADPH + 3 H+ + (+)-artemisinic aldehyde | cytosol | 1.1.1.71 | - | -
alcohol dehydrogenase [NAD(P)+] | NAD + (2E,6Z)-3,7,11-trimethyldodeca-2,6,10-trien-1-ol -> NADH + 3 H+ + (+)-artemisinic aldehyde | cytosol | 1.1.1.71 | - | -
alcohol dehydrogenase [NAD(P)+] | NADP + (3R)-(E)-nerolidol -> NADPH + H+ + (11R)-dihydroartemisinic aldehyde | cytosol | 1.1.1.71 | - | -
alcohol dehydrogenase [NAD(P)+] | NAD + (3R)-(E)-nerolidol -> NADH + H+ + (11R)-dihydroartemisinic aldehyde | cytosol | 1.1.1.71 | - | -
alcohol dehydrogenase [NAD(P)+] | NADP + (2Z,6Z)-3,7,11-trimethyldodeca-2,6,10-trien-1-ol -> NADPH + H+ + (11R)-dihydroartemisinic aldehyde | cytosol | 1.1.1.71 | - | -
alcohol dehydrogenase [NAD(P)+] | NAD + (2Z,6Z)-3,7,11-trimethyldodeca-2,6,10-trien-1-ol -> NADH + H+ + (11R)-dihydroartemisinic aldehyde | cytosol | 1.1.1.71 | - | -
alcohol dehydrogenase [NAD(P)+] | NADP + (2E,6Z)-3,7,11-trimethyldodeca-2,6,10-trien-1-ol -> NADPH + H+ + (11R)-dihydroartemisinic aldehyde | cytosol | 1.1.1.71 | - | -
alcohol dehydrogenase [NAD(P)+] | NAD + (2E,6Z)-3,7,11-trimethyldodeca-2,6,10-trien-1-ol -> NADH + H+ + (11R)-dihydroartemisinic aldehyde | cytosol | 1.1.1.71 | - | -
alcohol dehydrogenase [NAD(P)+] | NADP + 1-heptanol <-> NADPH + H+ + Heptanal | cytosol | 1.1.1.71 | - | -
Aldehyde Dehydrogenase [Nad(P)+] | H2O + NAD + Heptanal <-> NADH + 2 H+ + HPA | cytosol | 1.2.1.5 | - | -
Aldehyde Dehydrogenase [Nad(P)+] | H2O + NADP + Heptanal <-> NADPH + 2 H+ + HPA | cytosol | 1.2.1.5 | - | -
RXN-8094 | H2O + O2 + Heptanal -> H2O2 + H+ + HPA | cytosol | 1.2.3.1 | - | -
heptanal decarbonylase | H2O + Heptanal -> Formate + H+ + Hexane | cytosol | 4.1.99.- | - | -
alcohol dehydrogenase [NAD(P)+] | NAD + 1-heptanol <-> NADH + H+ + Heptanal | cytosol | 1.1.1.71 | - | -
aldehyde dehydrogenase [NAD(P)] | H2O + NADP + Heptanal -> NADPH + 10 H+ + Benzoate | cytosol | 1.2.1.5 | - | -
aldehyde dehydrogenase [NAD(P)] | H2O + NAD + Heptanal -> NADH + 10 H+ + Benzoate | cytosol | 1.2.1.5 | - | -
ALCOHOL-DEHYDROGENASE-NADP+-RXN | NADPH + Heptanal -> NADP + 7 H+ + Phenylcarbinol | cytosol | 1.1.1.71 | - | -
ALCOHOL-DEHYDROGENASE-NADP+-RXN | NADH + Heptanal -> NAD + 7 H+ + Phenylcarbinol | cytosol | 1.1.1.71 | - | -
alcohol dehydrogenase [NAD(P)+] | NADP + 1-docosanol <-> NADPH + H+ + docosanal | cytosol | 1.1.1.71 | - | -
alcohol dehydrogenase [NAD(P)+] | NAD + 1-docosanol <-> NADH + H+ + docosanal | cytosol | 1.1.1.71 | - | -
Aldehyde Dehydrogenase [Nad(P)+] | H2O + NADP + docosanal -> NADPH + 14 H+ + Docosahexaenoic acid | cytosol | 1.2.1.5 | - | -
Aldehyde Dehydrogenase [Nad(P)+] | H2O + NAD + docosanal -> NADH + 14 H+ + Docosahexaenoic acid | cytosol | 1.2.1.5 | - | -
Aldehyde Dehydrogenase [Nad(P)+] | H2O + NADP + docosanal -> NADPH + 12 H+ + (2E,4E,6E,8E,10E)-docosapenta-2,4,6,8,10-enoate | cytosol | 1.2.1.5 | - | -
Aldehyde Dehydrogenase [Nad(P)+] | H2O + NAD + docosanal -> NADH + 12 H+ + (2E,4E,6E,8E,10E)-docosapenta-2,4,6,8,10-enoate | cytosol | 1.2.1.5 | - | -
Aldehyde Dehydrogenase [Nad(P)+] | H2O + NADP + docosanal -> NADPH + 4 H+ + Erucic acid | cytosol | 1.2.1.5 | - | -
Aldehyde Dehydrogenase [Nad(P)+] | H2O + NAD + docosanal -> NADH + 4 H+ + Erucic acid | cytosol | 1.2.1.5 | - | -
Aldehyde Dehydrogenase [Nad(P)+] | H2O + NADP + docosanal <-> NADPH + 2 H+ + Docosanoate | cytosol | 1.2.1.5 | - | -
alcohol dehydrogenase [NAD(P)+] | NAD + 8-Hydroxygeraniol -> NADH + 3 H+ + 8-Oxogeranial | cytosol | 1.1.1.71 | - | -
alcohol dehydrogenase [NAD(P)+] | NADP + 1-dotriacontanol <-> NADPH + H+ + dotriacontanal | cytosol | 1.1.1.71 | - | -
alcohol dehydrogenase [NAD(P)+] | NAD + 1-dotriacontanol <-> NADH + H+ + dotriacontanal | cytosol | 1.1.1.71 | - | -
Aldehyde Dehydrogenase [Nad(P)+] | H2O + NADP + dotriacontanal <-> NADPH + 2 H+ + dotriacontanoate | cytosol | 1.2.1.5 | - | -
alcohol dehydrogenase [NAD(P)+] | NADP + 1-eicosanol <-> NADPH + H+ + eicosanal | cytosol | 1.1.1.71 | - | -
alcohol dehydrogenase [NAD(P)+] | NAD + 1-eicosanol <-> NADH + H+ + eicosanal | cytosol | 1.1.1.71 | - | -
alcohol dehydrogenase [NAD(P)+] | NADPH + eicosanal -> NADP + 9 H+ + Abietol | cytosol | 1.1.1.71 | - | -
alcohol dehydrogenase [NAD(P)+] | NADH + eicosanal -> NAD + 9 H+ + Abietol | cytosol | 1.1.1.71 | - | -
alcohol dehydrogenase [NAD(P)+] | NADPH + eicosanal -> NADP + 9 H+ + levopimaradienol | cytosol | 1.1.1.71 | - | -
alcohol dehydrogenase [NAD(P)+] | NADH + eicosanal -> NAD + 9 H+ + levopimaradienol | cytosol | 1.1.1.71 | - | -
alcohol dehydrogenase [NAD(P)+] | NADPH + eicosanal -> NADP + 9 H+ + neoabietadienol | cytosol | 1.1.1.71 | - | -
alcohol dehydrogenase [NAD(P)+] | NADH + eicosanal -> NAD + 9 H+ + neoabietadienol | cytosol | 1.1.1.71 | - | -
alcohol dehydrogenase [NAD(P)+] | NADPH + eicosanal -> NADP + 9 H+ + Palustradienol | cytosol | 1.1.1.71 | - | -
alcohol dehydrogenase [NAD(P)+] | NADH + eicosanal -> NAD + 9 H+ + Palustradienol | cytosol | 1.1.1.71 | - | -
alcohol dehydrogenase [NAD(P)+] | NADPH + eicosanal -> NADP + 11 H+ + dehydroabietadienol | cytosol | 1.1.1.71 | - | -
alcohol dehydrogenase [NAD(P)+] | NADH + eicosanal -> NAD + 11 H+ + dehydroabietadienol | cytosol | 1.1.1.71 | - | -
alcohol dehydrogenase [NAD(P)+] | NADPH + eicosanal -> NADP + 9 H+ + (13S)-pimara-7,15-dien-18-ol | cytosol | 1.1.1.71 | - | -
alcohol dehydrogenase [NAD(P)+] | NADP + (13S)-pimara-7,15-dien-18-ol -> NADPH + H+ + Abietal | cytosol | 1.1.1.71 | - | -
alcohol dehydrogenase [NAD(P)+] | NAD + (13S)-pimara-7,15-dien-18-ol -> NADH + H+ + Abietal | cytosol | 1.1.1.71 | - | -
alcohol dehydrogenase [NAD(P)+] | NADP + (13S)-pimara-7,15-dien-18-ol -> NADPH + H+ + levopimaradienal | cytosol | 1.1.1.71 | - | -
alcohol dehydrogenase [NAD(P)+] | NAD + (13S)-pimara-7,15-dien-18-ol -> NADH + H+ + levopimaradienal | cytosol | 1.1.1.71 | - | -
alcohol dehydrogenase [NAD(P)+] | NADP + (13S)-pimara-7,15-dien-18-ol -> NADPH + H+ + neoabietadienal | cytosol | 1.1.1.71 | - | -
alcohol dehydrogenase [NAD(P)+] | NAD + (13S)-pimara-7,15-dien-18-ol -> NADH + H+ + neoabietadienal | cytosol | 1.1.1.71 | - | -
alcohol dehydrogenase [NAD(P)+] | NADP + (13S)-pimara-7,15-dien-18-ol -> NADPH + H+ + Palustradienal | cytosol | 1.1.1.71 | - | -
alcohol dehydrogenase [NAD(P)+] | NAD + (13S)-pimara-7,15-dien-18-ol -> NADH + H+ + Palustradienal | cytosol | 1.1.1.71 | - | -
alcohol dehydrogenase [NAD(P)+] | NADP + (13S)-pimara-7,15-dien-18-ol -> NADPH + 3 H+ + dehydroabietadienal | cytosol | 1.1.1.71 | - | -
alcohol dehydrogenase [NAD(P)+] | NAD + (13S)-pimara-7,15-dien-18-ol -> NADH + 3 H+ + dehydroabietadienal | cytosol | 1.1.1.71 | - | -
alcohol dehydrogenase [NAD(P)+] | NADH + eicosanal -> NAD + 9 H+ + (13S)-pimara-7,15-dien-18-ol | cytosol | 1.1.1.71 | - | -
Aldehyde Dehydrogenase [Nad(P)+] | H2O + NADP + eicosanal -> NADPH + 12 H+ + (5Z,7E,9E,14Z,17Z)-Eicosapentaenoate | cytosol | 1.2.1.5 | - | -
(5Z,8Z,11Z,14Z,17Z)-eicosapentaenoate delta8,11-delta7,9-isomerase | Eicosapentaenoic acid <-> (5Z,7E,9E,14Z,17Z)-Eicosapentaenoate | cytosol | 5.3.3.13 | - | -
Aldehyde Dehydrogenase [Nad(P)+] | NADPH + 2 H+ + (5Z,7E,9E,14Z,17Z)-Eicosapentaenoate -> H2O + NADP + Abietal | cytosol | 1.2.1.5 | - | -
Aldehyde Dehydrogenase [Nad(P)+] | NADH + 2 H+ + (5Z,7E,9E,14Z,17Z)-Eicosapentaenoate -> H2O + NAD + Abietal | cytosol | 1.2.1.5 | - | -
Aldehyde Dehydrogenase [Nad(P)+] | NADPH + 2 H+ + (5Z,7E,9E,14Z,17Z)-Eicosapentaenoate -> H2O + NADP + levopimaradienal | cytosol | 1.2.1.5 | - | -
Aldehyde Dehydrogenase [Nad(P)+] | NADH + 2 H+ + (5Z,7E,9E,14Z,17Z)-Eicosapentaenoate -> H2O + NAD + levopimaradienal | cytosol | 1.2.1.5 | - | -
Aldehyde Dehydrogenase [Nad(P)+] | NADPH + 2 H+ + (5Z,7E,9E,14Z,17Z)-Eicosapentaenoate -> H2O + NADP + neoabietadienal | cytosol | 1.2.1.5 | - | -
Aldehyde Dehydrogenase [Nad(P)+] | NADH + 2 H+ + (5Z,7E,9E,14Z,17Z)-Eicosapentaenoate -> H2O + NAD + neoabietadienal | cytosol | 1.2.1.5 | - | -
Aldehyde Dehydrogenase [Nad(P)+] | NADPH + 2 H+ + (5Z,7E,9E,14Z,17Z)-Eicosapentaenoate -> H2O + NADP + Palustradienal | cytosol | 1.2.1.5 | - | -
Aldehyde Dehydrogenase [Nad(P)+] | NADH + 2 H+ + (5Z,7E,9E,14Z,17Z)-Eicosapentaenoate -> H2O + NAD + Palustradienal | cytosol | 1.2.1.5 | - | -
Aldehyde Dehydrogenase [Nad(P)+] | NADPH + (5Z,7E,9E,14Z,17Z)-Eicosapentaenoate -> H2O + NADP + dehydroabietadienal | cytosol | 1.2.1.5 | - | -
Aldehyde Dehydrogenase [Nad(P)+] | NADH + (5Z,7E,9E,14Z,17Z)-Eicosapentaenoate -> H2O + NAD + dehydroabietadienal | cytosol | 1.2.1.5 | - | -
Aldehyde Dehydrogenase [Nad(P)+] | NADPH + 2 H+ + (5Z,7E,9E,14Z,17Z)-Eicosapentaenoate -> H2O + NADP + (13S)-pimara-7,15-dien-18-al | cytosol | 1.2.1.5 | - | -
Aldehyde Dehydrogenase [Nad(P)+] | NADH + 2 H+ + (5Z,7E,9E,14Z,17Z)-Eicosapentaenoate -> H2O + NAD + (13S)-pimara-7,15-dien-18-al | cytosol | 1.2.1.5 | - | -
Aldehyde Dehydrogenase [Nad(P)+] | H2O + NAD + eicosanal -> NADH + 12 H+ + (5Z,7E,9E,14Z,17Z)-Eicosapentaenoate | cytosol | 1.2.1.5 | - | -
Aldehyde Dehydrogenase [Nad(P)+] | H2O + NADP + eicosanal -> NADPH + 12 H+ + Eicosapentaenoic acid | cytosol | 1.2.1.5 | - | -
RXN-12978 | ATP + CoA + Eicosapentaenoic acid -> PPi + AMP + H+ + (5Z,8Z,11Z,14Z,17Z)-eicosa-5,8,11,14,17-pentaenoyl-CoA | cytosol | 6.2.1.3 | - | -
eicosapentaenoyl-CoA hydrolase | H2O + (5Z,8Z,11Z,14Z,17Z)-eicosa-5,8,11,14,17-pentaenoyl-CoA -> CoA + H+ + Eicosapentaenoic acid | cytosol | 3.1.2.2 | - | -
Aldehyde Dehydrogenase [Nad(P)+] | NADPH + 2 H+ + Eicosapentaenoic acid -> H2O + NADP + Abietal | cytosol | 1.2.1.5 | - | -
Aldehyde Dehydrogenase [Nad(P)+] | NADH + 2 H+ + Eicosapentaenoic acid -> H2O + NAD + Abietal | cytosol | 1.2.1.5 | - | -
Aldehyde Dehydrogenase [Nad(P)+] | NADPH + 2 H+ + Eicosapentaenoic acid -> H2O + NADP + levopimaradienal | cytosol | 1.2.1.5 | - | -
Aldehyde Dehydrogenase [Nad(P)+] | NADH + 2 H+ + Eicosapentaenoic acid -> H2O + NAD + levopimaradienal | cytosol | 1.2.1.5 | - | -
Aldehyde Dehydrogenase [Nad(P)+] | NADPH + 2 H+ + Eicosapentaenoic acid -> H2O + NADP + neoabietadienal | cytosol | 1.2.1.5 | - | -
Aldehyde Dehydrogenase [Nad(P)+] | NADH + 2 H+ + Eicosapentaenoic acid -> H2O + NAD + neoabietadienal | cytosol | 1.2.1.5 | - | -
Aldehyde Dehydrogenase [Nad(P)+] | NADPH + 2 H+ + Eicosapentaenoic acid -> H2O + NADP + Palustradienal | cytosol | 1.2.1.5 | - | -
Aldehyde Dehydrogenase [Nad(P)+] | NADH + 2 H+ + Eicosapentaenoic acid -> H2O + NAD + Palustradienal | cytosol | 1.2.1.5 | - | -
Aldehyde Dehydrogenase [Nad(P)+] | NADPH + Eicosapentaenoic acid -> H2O + NADP + dehydroabietadienal | cytosol | 1.2.1.5 | - | -
Aldehyde Dehydrogenase [Nad(P)+] | NADH + Eicosapentaenoic acid -> H2O + NAD + dehydroabietadienal | cytosol | 1.2.1.5 | - | -
Aldehyde Dehydrogenase [Nad(P)+] | NADPH + 2 H+ + Eicosapentaenoic acid -> H2O + NADP + (13S)-pimara-7,15-dien-18-al | cytosol | 1.2.1.5 | - | -
Aldehyde Dehydrogenase [Nad(P)+] | NADH + 2 H+ + Eicosapentaenoic acid -> H2O + NAD + (13S)-pimara-7,15-dien-18-al | cytosol | 1.2.1.5 | - | -
Aldehyde Dehydrogenase [Nad(P)+] | H2O + NAD + eicosanal -> NADH + 12 H+ + Eicosapentaenoic acid | cytosol | 1.2.1.5 | - | -
Aldehyde Dehydrogenase [Nad(P)+] | H2O + NADP + eicosanal -> NADPH + 10 H+ + Arachidonate | cytosol | 1.2.1.5 | - | -
Aldehyde Dehydrogenase [Nad(P)+] | H2O + NAD + eicosanal -> NADH + 10 H+ + Arachidonate | cytosol | 1.2.1.5 | - | -
Aldehyde Dehydrogenase [Nad(P)+] | H2O + NADP + eicosanal -> NADPH + 4 H+ + Icosenoic acid | cytosol | 1.2.1.5 | - | -
Aldehyde Dehydrogenase [Nad(P)+] | NADPH + Icosenoic acid -> H2O + NADP + 6 H+ + Abietal | cytosol | 1.2.1.5 | - | -
Aldehyde Dehydrogenase [Nad(P)+] | NADH + Icosenoic acid -> H2O + NAD + 6 H+ + Abietal | cytosol | 1.2.1.5 | - | -
Aldehyde Dehydrogenase [Nad(P)+] | NADPH + Icosenoic acid -> H2O + NADP + 6 H+ + levopimaradienal | cytosol | 1.2.1.5 | - | -
Aldehyde Dehydrogenase [Nad(P)+] | NADH + Icosenoic acid -> H2O + NAD + 6 H+ + levopimaradienal | cytosol | 1.2.1.5 | - | -
Aldehyde Dehydrogenase [Nad(P)+] | NADPH + Icosenoic acid -> H2O + NADP + 6 H+ + neoabietadienal | cytosol | 1.2.1.5 | - | -
Aldehyde Dehydrogenase [Nad(P)+] | NADH + Icosenoic acid -> H2O + NAD + 6 H+ + neoabietadienal | cytosol | 1.2.1.5 | - | -
Aldehyde Dehydrogenase [Nad(P)+] | NADPH + Icosenoic acid -> H2O + NADP + 6 H+ + Palustradienal | cytosol | 1.2.1.5 | - | -
Aldehyde Dehydrogenase [Nad(P)+] | NADH + Icosenoic acid -> H2O + NAD + 6 H+ + Palustradienal | cytosol | 1.2.1.5 | - | -
Aldehyde Dehydrogenase [Nad(P)+] | NADPH + Icosenoic acid -> H2O + NADP + 8 H+ + dehydroabietadienal | cytosol | 1.2.1.5 | - | -
Aldehyde Dehydrogenase [Nad(P)+] | NADH + Icosenoic acid -> H2O + NAD + 8 H+ + dehydroabietadienal | cytosol | 1.2.1.5 | - | -
Aldehyde Dehydrogenase [Nad(P)+] | NADPH + Icosenoic acid -> H2O + NADP + 6 H+ + (13S)-pimara-7,15-dien-18-al | cytosol | 1.2.1.5 | - | -
Aldehyde Dehydrogenase [Nad(P)+] | NADH + Icosenoic acid -> H2O + NAD + 6 H+ + (13S)-pimara-7,15-dien-18-al | cytosol | 1.2.1.5 | - | -
Aldehyde Dehydrogenase [Nad(P)+] | H2O + NAD + eicosanal -> NADH + 4 H+ + Icosenoic acid | cytosol | 1.2.1.5 | - | -
Aldehyde Dehydrogenase [Nad(P)+] | H2O + NADP + eicosanal -> NADPH + 8 H+ + 8,11,14-Icosatrienoate | cytosol | 1.2.1.5 | - | -
Aldehyde Dehydrogenase [Nad(P)+] | H2O + NAD + eicosanal -> NADH + 8 H+ + 8,11,14-Icosatrienoate | cytosol | 1.2.1.5 | - | -
Aldehyde Dehydrogenase [Nad(P)+] | H2O + NADP + eicosanal -> NADPH + 10 H+ + (8Z,11Z,14Z,17Z)-eicosatetraenoate | cytosol | 1.2.1.5 | - | -
Aldehyde Dehydrogenase [Nad(P)+] | NADPH + (8Z,11Z,14Z,17Z)-eicosatetraenoate -> H2O + NADP + Abietal | cytosol | 1.2.1.5 | - | -
Aldehyde Dehydrogenase [Nad(P)+] | NADH + (8Z,11Z,14Z,17Z)-eicosatetraenoate -> H2O + NAD + Abietal | cytosol | 1.2.1.5 | - | -
Aldehyde Dehydrogenase [Nad(P)+] | NADPH + (8Z,11Z,14Z,17Z)-eicosatetraenoate -> H2O + NADP + levopimaradienal | cytosol | 1.2.1.5 | - | -
Aldehyde Dehydrogenase [Nad(P)+] | NADH + (8Z,11Z,14Z,17Z)-eicosatetraenoate -> H2O + NAD + levopimaradienal | cytosol | 1.2.1.5 | - | -
Aldehyde Dehydrogenase [Nad(P)+] | NADPH + (8Z,11Z,14Z,17Z)-eicosatetraenoate -> H2O + NADP + neoabietadienal | cytosol | 1.2.1.5 | - | -
Aldehyde Dehydrogenase [Nad(P)+] | NADH + (8Z,11Z,14Z,17Z)-eicosatetraenoate -> H2O + NAD + neoabietadienal | cytosol | 1.2.1.5 | - | -
Aldehyde Dehydrogenase [Nad(P)+] | NADPH + (8Z,11Z,14Z,17Z)-eicosatetraenoate -> H2O + NADP + Palustradienal | cytosol | 1.2.1.5 | - | -
Aldehyde Dehydrogenase [Nad(P)+] | NADH + (8Z,11Z,14Z,17Z)-eicosatetraenoate -> H2O + NAD + Palustradienal | cytosol | 1.2.1.5 | - | -
Aldehyde Dehydrogenase [Nad(P)+] | NADPH + (8Z,11Z,14Z,17Z)-eicosatetraenoate -> H2O + NADP + 2 H+ + dehydroabietadienal | cytosol | 1.2.1.5 | - | -
Aldehyde Dehydrogenase [Nad(P)+] | NADH + (8Z,11Z,14Z,17Z)-eicosatetraenoate -> H2O + NAD + 2 H+ + dehydroabietadienal | cytosol | 1.2.1.5 | - | -
Aldehyde Dehydrogenase [Nad(P)+] | NADPH + (8Z,11Z,14Z,17Z)-eicosatetraenoate -> H2O + NADP + (13S)-pimara-7,15-dien-18-al | cytosol | 1.2.1.5 | - | -
Aldehyde Dehydrogenase [Nad(P)+] | NADH + (8Z,11Z,14Z,17Z)-eicosatetraenoate -> H2O + NAD + (13S)-pimara-7,15-dien-18-al | cytosol | 1.2.1.5 | - | -
Aldehyde Dehydrogenase [Nad(P)+] | H2O + NAD + eicosanal -> NADH + 10 H+ + (8Z,11Z,14Z,17Z)-eicosatetraenoate | cytosol | 1.2.1.5 | - | -
Aldehyde Dehydrogenase [Nad(P)+] | H2O + NADP + eicosanal -> NADPH + 6 H+ + (11Z, 13Z)-eicosa-11,13-dienoate | cytosol | 1.2.1.5 | - | -
Aldehyde Dehydrogenase [Nad(P)+] | NADPH + (11Z, 13Z)-eicosa-11,13-dienoate -> H2O + NADP + 4 H+ + Abietal | cytosol | 1.2.1.5 | - | -
Aldehyde Dehydrogenase [Nad(P)+] | NADH + (11Z, 13Z)-eicosa-11,13-dienoate -> H2O + NAD + 4 H+ + Abietal | cytosol | 1.2.1.5 | - | -
Aldehyde Dehydrogenase [Nad(P)+] | NADPH + (11Z, 13Z)-eicosa-11,13-dienoate -> H2O + NADP + 4 H+ + levopimaradienal | cytosol | 1.2.1.5 | - | -
Aldehyde Dehydrogenase [Nad(P)+] | NADH + (11Z, 13Z)-eicosa-11,13-dienoate -> H2O + NAD + 4 H+ + levopimaradienal | cytosol | 1.2.1.5 | - | -
Aldehyde Dehydrogenase [Nad(P)+] | NADPH + (11Z, 13Z)-eicosa-11,13-dienoate -> H2O + NADP + 4 H+ + neoabietadienal | cytosol | 1.2.1.5 | - | -
Aldehyde Dehydrogenase [Nad(P)+] | NADH + (11Z, 13Z)-eicosa-11,13-dienoate -> H2O + NAD + 4 H+ + neoabietadienal | cytosol | 1.2.1.5 | - | -
Aldehyde Dehydrogenase [Nad(P)+] | NADPH + (11Z, 13Z)-eicosa-11,13-dienoate -> H2O + NADP + 4 H+ + Palustradienal | cytosol | 1.2.1.5 | - | -
Aldehyde Dehydrogenase [Nad(P)+] | NADH + (11Z, 13Z)-eicosa-11,13-dienoate -> H2O + NAD + 4 H+ + Palustradienal | cytosol | 1.2.1.5 | - | -
Aldehyde Dehydrogenase [Nad(P)+] | NADPH + (11Z, 13Z)-eicosa-11,13-dienoate -> H2O + NADP + 6 H+ + dehydroabietadienal | cytosol | 1.2.1.5 | - | -
Aldehyde Dehydrogenase [Nad(P)+] | NADH + (11Z, 13Z)-eicosa-11,13-dienoate -> H2O + NAD + 6 H+ + dehydroabietadienal | cytosol | 1.2.1.5 | - | -
Aldehyde Dehydrogenase [Nad(P)+] | NADPH + (11Z, 13Z)-eicosa-11,13-dienoate -> H2O + NADP + 4 H+ + (13S)-pimara-7,15-dien-18-al | cytosol | 1.2.1.5 | - | -
Aldehyde Dehydrogenase [Nad(P)+] | NADH + (11Z, 13Z)-eicosa-11,13-dienoate -> H2O + NAD + 4 H+ + (13S)-pimara-7,15-dien-18-al | cytosol | 1.2.1.5 | - | -
Aldehyde Dehydrogenase [Nad(P)+] | H2O + NAD + eicosanal -> NADH + 6 H+ + (11Z, 13Z)-eicosa-11,13-dienoate | cytosol | 1.2.1.5 | - | -
Aldehyde Dehydrogenase [Nad(P)+] | H2O + NADP + eicosanal -> NADPH + 6 H+ + (11E, 13E)-icosadienoate | cytosol | 1.2.1.5 | - | -
Aldehyde Dehydrogenase [Nad(P)+] | NADPH + (11E, 13E)-icosadienoate -> H2O + NADP + 4 H+ + Abietal | cytosol | 1.2.1.5 | - | -
Aldehyde Dehydrogenase [Nad(P)+] | NADH + (11E, 13E)-icosadienoate -> H2O + NAD + 4 H+ + Abietal | cytosol | 1.2.1.5 | - | -
Aldehyde Dehydrogenase [Nad(P)+] | NADPH + (11E, 13E)-icosadienoate -> H2O + NADP + 4 H+ + levopimaradienal | cytosol | 1.2.1.5 | - | -
Aldehyde Dehydrogenase [Nad(P)+] | NADH + (11E, 13E)-icosadienoate -> H2O + NAD + 4 H+ + levopimaradienal | cytosol | 1.2.1.5 | - | -
Aldehyde Dehydrogenase [Nad(P)+] | NADPH + (11E, 13E)-icosadienoate -> H2O + NADP + 4 H+ + neoabietadienal | cytosol | 1.2.1.5 | - | -
Aldehyde Dehydrogenase [Nad(P)+] | NADH + (11E, 13E)-icosadienoate -> H2O + NAD + 4 H+ + neoabietadienal | cytosol | 1.2.1.5 | - | -
Aldehyde Dehydrogenase [Nad(P)+] | NADPH + (11E, 13E)-icosadienoate -> H2O + NADP + 4 H+ + Palustradienal | cytosol | 1.2.1.5 | - | -
Aldehyde Dehydrogenase [Nad(P)+] | NADH + (11E, 13E)-icosadienoate -> H2O + NAD + 4 H+ + Palustradienal | cytosol | 1.2.1.5 | - | -
Aldehyde Dehydrogenase [Nad(P)+] | NADPH + (11E, 13E)-icosadienoate -> H2O + NADP + 6 H+ + dehydroabietadienal | cytosol | 1.2.1.5 | - | -
Aldehyde Dehydrogenase [Nad(P)+] | NADH + (11E, 13E)-icosadienoate -> H2O + NAD + 6 H+ + dehydroabietadienal | cytosol | 1.2.1.5 | - | -
Aldehyde Dehydrogenase [Nad(P)+] | NADPH + (11E, 13E)-icosadienoate -> H2O + NADP + 4 H+ + (13S)-pimara-7,15-dien-18-al | cytosol | 1.2.1.5 | - | -
Aldehyde Dehydrogenase [Nad(P)+] | NADH + (11E, 13E)-icosadienoate -> H2O + NAD + 4 H+ + (13S)-pimara-7,15-dien-18-al | cytosol | 1.2.1.5 | - | -
Aldehyde Dehydrogenase [Nad(P)+] | H2O + NAD + eicosanal -> NADH + 6 H+ + (11E, 13E)-icosadienoate | cytosol | 1.2.1.5 | - | -
Aldehyde Dehydrogenase [Nad(P)+] | H2O + NADP + eicosanal -> NADPH + 6 H+ + (11Z, 13E)-eicosa-11,13-dienoate | cytosol | 1.2.1.5 | - | -
Aldehyde Dehydrogenase [Nad(P)+] | NADPH + (11Z, 13E)-eicosa-11,13-dienoate -> H2O + NADP + 4 H+ + Abietal | cytosol | 1.2.1.5 | - | -
Aldehyde Dehydrogenase [Nad(P)+] | NADH + (11Z, 13E)-eicosa-11,13-dienoate -> H2O + NAD + 4 H+ + Abietal | cytosol | 1.2.1.5 | - | -
Aldehyde Dehydrogenase [Nad(P)+] | NADPH + (11Z, 13E)-eicosa-11,13-dienoate -> H2O + NADP + 4 H+ + levopimaradienal | cytosol | 1.2.1.5 | - | -
Aldehyde Dehydrogenase [Nad(P)+] | NADH + (11Z, 13E)-eicosa-11,13-dienoate -> H2O + NAD + 4 H+ + levopimaradienal | cytosol | 1.2.1.5 | - | -
Aldehyde Dehydrogenase [Nad(P)+] | NADPH + (11Z, 13E)-eicosa-11,13-dienoate -> H2O + NADP + 4 H+ + neoabietadienal | cytosol | 1.2.1.5 | - | -
Aldehyde Dehydrogenase [Nad(P)+] | NADH + (11Z, 13E)-eicosa-11,13-dienoate -> H2O + NAD + 4 H+ + neoabietadienal | cytosol | 1.2.1.5 | - | -
Aldehyde Dehydrogenase [Nad(P)+] | NADPH + (11Z, 13E)-eicosa-11,13-dienoate -> H2O + NADP + 4 H+ + Palustradienal | cytosol | 1.2.1.5 | - | -
Aldehyde Dehydrogenase [Nad(P)+] | NADH + (11Z, 13E)-eicosa-11,13-dienoate -> H2O + NAD + 4 H+ + Palustradienal | cytosol | 1.2.1.5 | - | -
Aldehyde Dehydrogenase [Nad(P)+] | NADPH + (11Z, 13E)-eicosa-11,13-dienoate -> H2O + NADP + 6 H+ + dehydroabietadienal | cytosol | 1.2.1.5 | - | -
Aldehyde Dehydrogenase [Nad(P)+] | NADH + (11Z, 13E)-eicosa-11,13-dienoate -> H2O + NAD + 6 H+ + dehydroabietadienal | cytosol | 1.2.1.5 | - | -
Aldehyde Dehydrogenase [Nad(P)+] | NADPH + (11Z, 13E)-eicosa-11,13-dienoate -> H2O + NADP + 4 H+ + (13S)-pimara-7,15-dien-18-al | cytosol | 1.2.1.5 | - | -
Aldehyde Dehydrogenase [Nad(P)+] | NADH + (11Z, 13E)-eicosa-11,13-dienoate -> H2O + NAD + 4 H+ + (13S)-pimara-7,15-dien-18-al | cytosol | 1.2.1.5 | - | -
Aldehyde Dehydrogenase [Nad(P)+] | H2O + NAD + eicosanal -> NADH + 6 H+ + (11Z, 13E)-eicosa-11,13-dienoate | cytosol | 1.2.1.5 | - | -
Aldehyde Dehydrogenase [Nad(P)+] | H2O + NADP + eicosanal -> NADPH + 6 H+ + (11E,13Z)-eicosa-11,14-dienoate | cytosol | 1.2.1.5 | - | -
Aldehyde Dehydrogenase [Nad(P)+] | NADPH + (11E,13Z)-eicosa-11,14-dienoate -> H2O + NADP + 4 H+ + Abietal | cytosol | 1.2.1.5 | - | -
Aldehyde Dehydrogenase [Nad(P)+] | NADH + (11E,13Z)-eicosa-11,14-dienoate -> H2O + NAD + 4 H+ + Abietal | cytosol | 1.2.1.5 | - | -
Aldehyde Dehydrogenase [Nad(P)+] | NADPH + (11E,13Z)-eicosa-11,14-dienoate -> H2O + NADP + 4 H+ + levopimaradienal | cytosol | 1.2.1.5 | - | -
Aldehyde Dehydrogenase [Nad(P)+] | NADH + (11E,13Z)-eicosa-11,14-dienoate -> H2O + NAD + 4 H+ + levopimaradienal | cytosol | 1.2.1.5 | - | -
Aldehyde Dehydrogenase [Nad(P)+] | NADPH + (11E,13Z)-eicosa-11,14-dienoate -> H2O + NADP + 4 H+ + neoabietadienal | cytosol | 1.2.1.5 | - | -
Aldehyde Dehydrogenase [Nad(P)+] | NADH + (11E,13Z)-eicosa-11,14-dienoate -> H2O + NAD + 4 H+ + neoabietadienal | cytosol | 1.2.1.5 | - | -
Aldehyde Dehydrogenase [Nad(P)+] | NADPH + (11E,13Z)-eicosa-11,14-dienoate -> H2O + NADP + 4 H+ + Palustradienal | cytosol | 1.2.1.5 | - | -
Aldehyde Dehydrogenase [Nad(P)+] | NADH + (11E,13Z)-eicosa-11,14-dienoate -> H2O + NAD + 4 H+ + Palustradienal | cytosol | 1.2.1.5 | - | -
Aldehyde Dehydrogenase [Nad(P)+] | NADPH + (11E,13Z)-eicosa-11,14-dienoate -> H2O + NADP + 6 H+ + dehydroabietadienal | cytosol | 1.2.1.5 | - | -
Aldehyde Dehydrogenase [Nad(P)+] | NADH + (11E,13Z)-eicosa-11,14-dienoate -> H2O + NAD + 6 H+ + dehydroabietadienal | cytosol | 1.2.1.5 | - | -
Aldehyde Dehydrogenase [Nad(P)+] | NADPH + (11E,13Z)-eicosa-11,14-dienoate -> H2O + NADP + 4 H+ + (13S)-pimara-7,15-dien-18-al | cytosol | 1.2.1.5 | - | -
Aldehyde Dehydrogenase [Nad(P)+] | NADH + (11E,13Z)-eicosa-11,14-dienoate -> H2O + NAD + 4 H+ + (13S)-pimara-7,15-dien-18-al | cytosol | 1.2.1.5 | - | -
Aldehyde Dehydrogenase [Nad(P)+] | H2O + NAD + eicosanal -> NADH + 6 H+ + (11E,13Z)-eicosa-11,14-dienoate | cytosol | 1.2.1.5 | - | -
alcohol dehydrogenase [NAD(P)+] | NADP + 1-eicosanol -> NADPH + 11 H+ + Abietal | cytosol | 1.1.1.71 | - | -
alcohol dehydrogenase [NAD(P)+] | NAD + 1-eicosanol -> NADH + 11 H+ + Abietal | cytosol | 1.1.1.71 | - | -
alcohol dehydrogenase [NAD(P)+] | NADP + 1-eicosanol -> NADPH + 11 H+ + levopimaradienal | cytosol | 1.1.1.71 | - | -
alcohol dehydrogenase [NAD(P)+] | NAD + 1-eicosanol -> NADH + 11 H+ + levopimaradienal | cytosol | 1.1.1.71 | - | -
alcohol dehydrogenase [NAD(P)+] | NADP + 1-eicosanol -> NADPH + 11 H+ + neoabietadienal | cytosol | 1.1.1.71 | - | -
alcohol dehydrogenase [NAD(P)+] | NAD + 1-eicosanol -> NADH + 11 H+ + neoabietadienal | cytosol | 1.1.1.71 | - | -
alcohol dehydrogenase [NAD(P)+] | NADP + 1-eicosanol -> NADPH + 11 H+ + Palustradienal | cytosol | 1.1.1.71 | - | -
alcohol dehydrogenase [NAD(P)+] | NAD + 1-eicosanol -> NADH + 11 H+ + Palustradienal | cytosol | 1.1.1.71 | - | -
alcohol dehydrogenase [NAD(P)+] | NADP + 1-eicosanol -> NADPH + 13 H+ + dehydroabietadienal | cytosol | 1.1.1.71 | - | -
alcohol dehydrogenase [NAD(P)+] | NAD + 1-eicosanol -> NADH + 13 H+ + dehydroabietadienal | cytosol | 1.1.1.71 | - | -
alcohol dehydrogenase [NAD(P)+] | NADP + 1-eicosanol -> NADPH + 11 H+ + (13S)-pimara-7,15-dien-18-al | cytosol | 1.1.1.71 | - | -
alcohol dehydrogenase [NAD(P)+] | NAD + 1-eicosanol -> NADH + 11 H+ + (13S)-pimara-7,15-dien-18-al | cytosol | 1.1.1.71 | - | -
alcohol dehydrogenase [NAD(P)+] | NADP + 1-Hexacosanol <-> NADPH + H+ + hexacosanal | cytosol | 1.1.1.71 | - | -
alcohol dehydrogenase [NAD(P)+] | NAD + 1-Hexacosanol <-> NADH + H+ + hexacosanal | cytosol | 1.1.1.71 | - | -
alcohol dehydrogenase [NAD(P)+] | NADP + 1-Hexacosanol <-> NADPH + 3 H+ + 20-hexacosenal | cytosol | 1.1.1.71 | - | -
alcohol dehydrogenase [NAD(P)+] | NAD + 1-Hexacosanol <-> NADH + 3 H+ + 20-hexacosenal | cytosol | 1.1.1.71 | - | -
alcohol dehydrogenase [NAD(P)+] | NADP + 1-Hexacosanol <-> NADPH + 3 H+ + 5-hexacosenal | cytosol | 1.1.1.71 | - | -
alcohol dehydrogenase [NAD(P)+] | NAD + 1-Hexacosanol <-> NADH + 3 H+ + 5-hexacosenal | cytosol | 1.1.1.71 | - | -
alcohol dehydrogenase [NAD(P)+] | NADP + 1-Hexacosanol <-> NADPH + 5 H+ + 17,20-hexacosadienal | cytosol | 1.1.1.71 | - | -
alcohol dehydrogenase [NAD(P)+] | NAD + 1-Hexacosanol <-> NADH + 5 H+ + 17,20-hexacosadienal | cytosol | 1.1.1.71 | - | -
alcohol dehydrogenase [NAD(P)+] | NADP + Octacosanol <-> NADPH + H+ + octacosanal | cytosol | 1.1.1.71 | - | -
alcohol dehydrogenase [NAD(P)+] | NAD + Octacosanol <-> NADH + H+ + octacosanal | cytosol | 1.1.1.71 | - | -
Aldehyde Dehydrogenase [Nad(P)+] | H2O + NADP + octacosanal <-> NADPH + 2 H+ + montanate | cytosol | 1.2.1.5 | - | -
Aldehyde Dehydrogenase [Nad(P)+] | H2O + NADP + 5-octacosenal <-> NADPH + montanate | cytosol | 1.2.1.5 | - | -
Aldehyde Dehydrogenase [Nad(P)+] | H2O + NAD + 5-octacosenal <-> NADH + montanate | cytosol | 1.2.1.5 | - | -
Aldehyde Dehydrogenase [Nad(P)+] | H2O + NADP + 19-octacosenal <-> NADPH + montanate | cytosol | 1.2.1.5 | - | -
Aldehyde Dehydrogenase [Nad(P)+] | H2O + NAD + 19-octacosenal <-> NADH + montanate | cytosol | 1.2.1.5 | - | -
Aldehyde Dehydrogenase [Nad(P)+] | H2O + NADP + 2 H+ + 19,22-octacosadienal <-> NADPH + montanate | cytosol | 1.2.1.5 | - | -
Aldehyde Dehydrogenase [Nad(P)+] | H2O + NAD + 2 H+ + 19,22-octacosadienal <-> NADH + montanate | cytosol | 1.2.1.5 | - | -
Aldehyde Dehydrogenase [Nad(P)+] | H2O + NADP + 2 H+ + 16,19-octacosadienal <-> NADPH + montanate | cytosol | 1.2.1.5 | - | -
Aldehyde Dehydrogenase [Nad(P)+] | H2O + NAD + 2 H+ + 16,19-octacosadienal <-> NADH + montanate | cytosol | 1.2.1.5 | - | -
alcohol dehydrogenase [NAD(P)+] | NADP + Octacosanol <-> NADPH + 3 H+ + 5-octacosenal | cytosol | 1.1.1.71 | - | -
alcohol dehydrogenase [NAD(P)+] | NAD + Octacosanol <-> NADH + 3 H+ + 5-octacosenal | cytosol | 1.1.1.71 | - | -
alcohol dehydrogenase [NAD(P)+] | NADP + Octacosanol <-> NADPH + 3 H+ + 19-octacosenal | cytosol | 1.1.1.71 | - | -
alcohol dehydrogenase [NAD(P)+] | NAD + Octacosanol <-> NADH + 3 H+ + 19-octacosenal | cytosol | 1.1.1.71 | - | -
alcohol dehydrogenase [NAD(P)+] | NADP + Octacosanol <-> NADPH + 5 H+ + 19,22-octacosadienal | cytosol | 1.1.1.71 | - | -
alcohol dehydrogenase [NAD(P)+] | NAD + Octacosanol <-> NADH + 5 H+ + 19,22-octacosadienal | cytosol | 1.1.1.71 | - | -
alcohol dehydrogenase [NAD(P)+] | NADP + Octacosanol <-> NADPH + 5 H+ + 16,19-octacosadienal | cytosol | 1.1.1.71 | - | -
alcohol dehydrogenase [NAD(P)+] | NAD + Octacosanol <-> NADH + 5 H+ + 16,19-octacosadienal | cytosol | 1.1.1.71 | - | -
alcohol dehydrogenase [NAD(P)+] | NADP + 1-tetracosanol <-> NADPH + H+ + tetracosanal | cytosol | 1.1.1.71 | - | -
alcohol dehydrogenase [NAD(P)+] | NAD + 1-tetracosanol <-> NADH + H+ + tetracosanal | cytosol | 1.1.1.71 | - | -
Aldehyde Dehydrogenase [Nad(P)+] | H2O + NADP + tetracosanal -> NADPH + 4 H+ + Nervonic acid | cytosol | 1.2.1.5 | - | -
Aldehyde Dehydrogenase [Nad(P)+] | H2O + NAD + tetracosanal -> NADH + 4 H+ + Nervonic acid | cytosol | 1.2.1.5 | - | -
alcohol dehydrogenase [NAD(P)+] | NADP + 1-Hydroxytetradecane <-> NADPH + H+ + tetradecanal | cytosol | 1.1.1.71 | - | -
alcohol dehydrogenase [NAD(P)+] | NAD + 1-Hydroxytetradecane <-> NADH + H+ + tetradecanal | cytosol | 1.1.1.71 | - | -
Aldehyde Dehydrogenase [Nad(P)+] | H2O + NADP + tetradecanal -> NADPH + 6 H+ + (3E,5Z)-tetradeca-3,5-dienoate | cytosol | 1.2.1.5 | - | -
Aldehyde Dehydrogenase [Nad(P)+] | H2O + NAD + tetradecanal -> NADH + 6 H+ + (3E,5Z)-tetradeca-3,5-dienoate | cytosol | 1.2.1.5 | - | -
alcohol dehydrogenase [NAD(P)+] | NADP + 1-tetratriacontanol <-> NADPH + H+ + tetratriacontanal | cytosol | 1.1.1.71 | - | -
alcohol dehydrogenase [NAD(P)+] | NAD + 1-tetratriacontanol <-> NADH + H+ + tetratriacontanal | cytosol | 1.1.1.71 | - | -
Aldehyde Dehydrogenase [Nad(P)+] | H2O + NADP + tetratriacontanal <-> NADPH + 2 H+ + geddate | cytosol | 1.2.1.5 | - | -
alcohol dehydrogenase [NAD(P)+] | NADP + 1-Triacontanol <-> NADPH + H+ + triacontanal | cytosol | 1.1.1.71 | - | -
alcohol dehydrogenase [NAD(P)+] | NAD + 1-Triacontanol <-> NADH + H+ + triacontanal | cytosol | 1.1.1.71 | - | -
Aldehyde Dehydrogenase [Nad(P)+] | H2O + NADP + triacontanal <-> NADPH + 2 H+ + CH3-[CH2]28-COO(-) | cytosol | 1.2.1.5 | - | -
Aldehyde Dehydrogenase [Nad(P)+] | H2O + NADP + 2 H+ + 21,24-triacontadienal <-> NADPH + CH3-[CH2]28-COO(-) | cytosol | 1.2.1.5 | - | -
Aldehyde Dehydrogenase [Nad(P)+] | H2O + NAD + 2 H+ + 21,24-triacontadienal <-> NADH + CH3-[CH2]28-COO(-) | cytosol | 1.2.1.5 | - | -
Aldehyde Dehydrogenase [Nad(P)+] | H2O + NADP + 5-triacontenal <-> NADPH + CH3-[CH2]28-COO(-) | cytosol | 1.2.1.5 | - | -
Aldehyde Dehydrogenase [Nad(P)+] | H2O + NAD + 5-triacontenal <-> NADH + CH3-[CH2]28-COO(-) | cytosol | 1.2.1.5 | - | -
Aldehyde Dehydrogenase [Nad(P)+] | H2O + NADP + 16-triacontenal <-> NADPH + CH3-[CH2]28-COO(-) | cytosol | 1.2.1.5 | - | -
Aldehyde Dehydrogenase [Nad(P)+] | H2O + NAD + 16-triacontenal <-> NADH + CH3-[CH2]28-COO(-) | cytosol | 1.2.1.5 | - | -
alcohol dehydrogenase [NAD(P)+] | NADP + 1-Triacontanol <-> NADPH + 5 H+ + 21,24-triacontadienal | cytosol | 1.1.1.71 | - | -
alcohol dehydrogenase [NAD(P)+] | NAD + 1-Triacontanol <-> NADH + 5 H+ + 21,24-triacontadienal | cytosol | 1.1.1.71 | - | -
alcohol dehydrogenase [NAD(P)+] | NADP + 1-Triacontanol <-> NADPH + 3 H+ + 5-triacontenal | cytosol | 1.1.1.71 | - | -
alcohol dehydrogenase [NAD(P)+] | NAD + 1-Triacontanol <-> NADH + 3 H+ + 5-triacontenal | cytosol | 1.1.1.71 | - | -
alcohol dehydrogenase [NAD(P)+] | NADP + 1-Triacontanol <-> NADPH + 3 H+ + 16-triacontenal | cytosol | 1.1.1.71 | - | -
alcohol dehydrogenase [NAD(P)+] | NAD + 1-Triacontanol <-> NADH + 3 H+ + 16-triacontenal | cytosol | 1.1.1.71 | - | -
alcohol dehydrogenase [NAD(P)+] | NADP + 10-hydroxynerol -> NADPH + 3 H+ + 8-Oxogeranial | cytosol | 1.1.1.71 | - | -
alcohol dehydrogenase [NAD(P)+] | NAD + 10-hydroxynerol -> NADH + 3 H+ + 8-Oxogeranial | cytosol | 1.1.1.71 | - | -
alcohol dehydrogenase [NAD(P)+] | NADP + (2S)-propane-1,2-diol -> NADPH + 3 H+ + 2-Oxopropanal | cytosol | 1.1.1.71 | - | -
alcohol dehydrogenase [NAD(P)+] | NAD + (2S)-propane-1,2-diol -> NADH + 3 H+ + 2-Oxopropanal | cytosol | 1.1.1.71 | - | -
Aldehyde Dehydrogenase [Nad(P)+] | NADPH + (3R,6R)-6-hydroxy-3-(prop-1-en-2-yl)heptanoate -> H2O + NADP + 2 H+ + 8-Oxogeranial | cytosol | 1.2.1.5 | - | -
Aldehyde Dehydrogenase [Nad(P)+] | NADH + (3R,6R)-6-hydroxy-3-(prop-1-en-2-yl)heptanoate -> H2O + NAD + 2 H+ + 8-Oxogeranial | cytosol | 1.2.1.5 | - | -
Aldehyde Dehydrogenase [Nad(P)+] | NADPH + (3S,6R)-6-hydroxy-3-(prop-1-en-2-yl)heptanoate -> H2O + NADP + 2 H+ + 8-Oxogeranial | cytosol | 1.2.1.5 | - | -
Aldehyde Dehydrogenase [Nad(P)+] | NADH + (3S,6R)-6-hydroxy-3-(prop-1-en-2-yl)heptanoate -> H2O + NAD + 2 H+ + 8-Oxogeranial | cytosol | 1.2.1.5 | - | -
Aldehyde Dehydrogenase [Nad(P)+] | NADPH + 3-hydroxy myristic acid -> H2O + NADP + 10 H+ + (2E,4E,6E,8E,10E)-4,9-dimethyldodeca-2,4,6,8,10-pentaenedial | cytosol | 1.2.1.5 | - | -
Aldehyde Dehydrogenase [Nad(P)+] | NADH + 3-hydroxy myristic acid -> H2O + NAD + 10 H+ + (2E,4E,6E,8E,10E)-4,9-dimethyldodeca-2,4,6,8,10-pentaenedial | cytosol | 1.2.1.5 | - | -
Aldehyde Dehydrogenase [Nad(P)+] | NADPH + 2-hydroxypentadecanoate -> H2O + NADP + 7 H+ + (+)-artemisinate | cytosol | 1.2.1.5 | - | -
Aldehyde Dehydrogenase [Nad(P)+] | NADH + 2-hydroxypentadecanoate -> H2O + NAD + 7 H+ + (+)-artemisinate | cytosol | 1.2.1.5 | - | -
Aldehyde Dehydrogenase [Nad(P)+] | H2O + NADP + 4 H+ + (2E,4E,6E)-4-Methylocta-2,4,6-trienedial <-> NADPH + 9-Oxononanoic acid | cytosol | 1.2.1.5 | - | -
Aldehyde Dehydrogenase [Nad(P)+] | H2O + NAD + 4 H+ + (2E,4E,6E)-4-Methylocta-2,4,6-trienedial <-> NADH + 9-Oxononanoic acid | cytosol | 1.2.1.5 | - | -
Aldehyde Dehydrogenase [Nad(P)+] | NADPH + 2S-Hydroxytetradecanoate -> H2O + NADP + 10 H+ + (2E,4E,6E,8E,10E)-4,9-dimethyldodeca-2,4,6,8,10-pentaenedial | cytosol | 1.2.1.5 | - | -
Aldehyde Dehydrogenase [Nad(P)+] | NADH + 2S-Hydroxytetradecanoate -> H2O + NAD + 10 H+ + (2E,4E,6E,8E,10E)-4,9-dimethyldodeca-2,4,6,8,10-pentaenedial | cytosol | 1.2.1.5 | - | -
Aldehyde Dehydrogenase [Nad(P)+] | NADPH + 2-Hydroxytetracosanoic acid -> H2O + NADP + 18 H+ + bixin aldehyde | cytosol | 1.2.1.5 | - | -
Aldehyde Dehydrogenase [Nad(P)+] | NADH + 2-Hydroxytetracosanoic acid -> H2O + NAD + 18 H+ + bixin aldehyde | cytosol | 1.2.1.5 | - | -
Aldehyde Dehydrogenase [Nad(P)+] | NADPH + methyl 8-formyloctanoate -> H2O + NADP + 3 H+ + 8-Oxogeranial | cytosol | 1.2.1.5 | - | -
Aldehyde Dehydrogenase [Nad(P)+] | NADH + methyl 8-formyloctanoate -> H2O + NAD + 3 H+ + 8-Oxogeranial | cytosol | 1.2.1.5 | - | -
P-Diphenol Oxidase | O2 + 4 Resorcin -> 2 H2O + 4 3-benzosemiquinone | cytosol | 1.10.3.2 | - | -
Quinone Reductase | NADPH + H+ + 2-Hexaprenyl-3-methyl-6-methoxy-1,4-benzoquinone -> NADP + 2-all-trans-hexaprenyl-6-methoxy-3-methyl-1,4-benzoquinol | cytosol | 1.6.5.2 | - | -
Quinone Reductase | NADH + H+ + 2-Hexaprenyl-3-methyl-6-methoxy-1,4-benzoquinone -> NAD + 2-all-trans-hexaprenyl-6-methoxy-3-methyl-1,4-benzoquinol | cytosol | 1.6.5.2 | - | -
Quinone Reductase | NADPH + H+ + 2-Hexaprenyl-6-methoxy-1,4-benzoquinone -> NADP + 2-all trans-hexaprenyl-6-methoxyhydroquinone | cytosol | 1.6.5.2 | - | -
Quinone Reductase | NADH + H+ + 2-Hexaprenyl-6-methoxy-1,4-benzoquinone -> NAD + 2-all trans-hexaprenyl-6-methoxyhydroquinone | cytosol | 1.6.5.2 | - | -
Quinone Reductase | NADPH + H+ + 2-decaprenyl-6-methoxy-1,4-benzoquinone -> NADP + 2-[(2E,6E,10E,14E,18E,22E,26E,30E,34E)-3,7,11,15,19,23,27,31,35,39-decamethyltetraconta-2,6,10,14,18,22,26,30,34,38-decaen-1-yl]-6-methoxybenzene-1,4-diol | cytosol | 1.6.5.2 | - | -
Quinone Reductase | NADH + H+ + 2-decaprenyl-6-methoxy-1,4-benzoquinone -> NAD + 2-[(2E,6E,10E,14E,18E,22E,26E,30E,34E)-3,7,11,15,19,23,27,31,35,39-decamethyltetraconta-2,6,10,14,18,22,26,30,34,38-decaen-1-yl]-6-methoxybenzene-1,4-diol | cytosol | 1.6.5.2 | - | -
Quinone Reductase | NADPH + H+ + 2-nonaprenyl-6-methoxy-1,4-benzoquinone -> NADP + 2-methoxy-6-all trans-nonaprenyl-1,4-benzoquinol | cytosol | 1.6.5.2 | - | -
Quinone Reductase | NADH + H+ + 2-nonaprenyl-6-methoxy-1,4-benzoquinone -> NAD + 2-methoxy-6-all trans-nonaprenyl-1,4-benzoquinol | cytosol | 1.6.5.2 | - | -
Quinone Reductase | NADPH + delta-Tocopherol -> NADP + 7 H+ + 2-methyl-6-[(2E,6E,10E)-3,7,11,15-tetramethylhexadeca-2,6,10,14-tetraen-1-yl]benzene-1,4-diol | cytosol | 1.6.5.2 | - | -